Organism: Rattus norvegicus
Category: Metabolic

Summary
A triglyceride (TG, triacylglycerol, TAG, or triacylglyceride) is an ester derived from glycerol and three fatty acids. Triglycerides are the main constituents of body fat in humans and other animals, as well as vegetable fat. They are also present in the blood to enable the bidirectional transference of adipose fat and blood glucose from the liver, and are a major component of human skin oils (Wikipedia). De novo biosynthesis of triglycerides is also known as the phosphatidic acid pathway, and it is mainly associated with the liver and adipose tissue. All membrane-localized enzymes are coloured dark green in the image. First, dihydroxyacetone phosphate (or glycerone phosphate) from glycolysis is used by the cytosolic enzyme glycerol-3-phosphate dehydrogenase [NAD(+)] to synthesize sn-glycerol 3-phosphate. Second, the mitochondrial outer membrane enzyme glycerol-3-phosphate acyltransferase esterifies an acyl-group to the sn-1 position of sn-glycerol 3-phosphate to form 1-acyl-sn-glycerol 3-phosphate (lysophosphatidic acid or LPA). The next three steps are localized to the endoplasmic reticulum membrane. The enzyme 1-acyl-sn-glycerol-3-phosphate acyltransferase converts LPA into phosphatidic acid (1,2-diacyl-sn-glycerol 3-phosphate) by esterifying an acyl-group to the sn-2 position of the glycerol backbone. Next, magnesium-dependent phosphatidate phosphatase catalyzes the conversion of phosphatidic acid into diacylglycerol. Last, the enzyme diacylglycerol O-acyltransferase synthesizes triacylglycerol from diacylglycerol and a fatty acyl-CoA.

Proteins
Glycerol-3-phosphate dehydrogenase [NAD(+)] (Gpd1l, D3ZAP9); Glycerol-3-phosphate acyltransferase 2, mitochondrial (Gpat2, D3ZI76); 1-acylglycerol-3-phosphate O-acyltransferase 1; Lipin 2; Diacylglycerol O-acyltransferase 1 (Dgat1, Q9ERM3)

Metabolites
Adrenoyl-CoA; Coenzyme A; DG(16:0/16:0/0:0); Dihydroxyacetone phosphate; Glycerol 3-phosphate; Hydrogen Ion; LPA(16:0/0:0); NAD; NADH; PA(16:0/16:0); Palmityl-CoA; Phosphate; TG(16:0/16:0/22:4(7Z,10Z,13Z,16Z)); Water

Reactions
1. NADH + Dihydroxyacetone phosphate + Hydrogen Ion => NAD + Glycerol 3-phosphate; catalyst: Glycerol-3-phosphate dehydrogenase [NAD(+)], cytoplasmic (Gpd1l)
2. Palmityl-CoA + Glycerol 3-phosphate => Coenzyme A + LPA(16:0/0:0); catalyst: Glycerol-3-phosphate acyltransferase 2, mitochondrial (Gpat2)
3. Transport: LPA(16:0/0:0) [Mitochondrial Outer Membrane] => LPA(16:0/0:0) [Endoplasmic Reticulum Membrane]
4. Palmityl-CoA + LPA(16:0/0:0) => Coenzyme A + PA(16:0/16:0); catalyst: 1-acylglycerol-3-phosphate O-acyltransferase 1
5. Water + PA(16:0/16:0) => DG(16:0/16:0/0:0) + Phosphate; catalyst: Lipin 2
6. DG(16:0/16:0/0:0) + Adrenoyl-CoA => Coenzyme A + TG(16:0/16:0/22:4(7Z,10Z,13Z,16Z)); catalyst: Diacylglycerol O-acyltransferase (Dgat1)

Linked pathways
Glycolysis via Dihydroxyacetone phosphate

Pathway: De Novo Triacylglycerol Biosynthesis TG(16:0/16:0/22:4(7Z,10Z,13Z,16Z)) (SMP0089154, PW090174)